NT5007 (franciscozorrilla/melanie_screen_GEMs): Pentose phosphate pathway
Organism: an organism or community that the file does not name
8 reactions and 7 genes.
The model file names no subsystems; reactions are grouped by the subsystem or pathway that their identifiers have in BiGG, VMH, KEGG or MetaCyc, so a group may be only a fragment of its pathway.

1. Glucose 6-phosphate dehydrogenase (G6PDH2r), EC 1.1.1.49
   D-Glucose 6-phosphate + Nicotinamide adenine dinucleotide phosphate ⇌ 6-phospho-D-glucono-1,5-lactone + H+ + Nicotinamide adenine dinucleotide phosphate - reduced  (cytosol)
   Genes: NZ_WBOA01000005_1_32

2. 6-phosphogluconolactonase (PGL), EC 3.1.1.31
   6-phospho-D-glucono-1,5-lactone + H2O → 6-Phospho-D-gluconate + H+  (cytosol)
   Genes: NZ_WBOA01000001_1_206

3. Phosphogluconate dehydrogenase (GND), EC 1.1.1.44
   6-Phospho-D-gluconate + Nicotinamide adenine dinucleotide phosphate → CO2 + Nicotinamide adenine dinucleotide phosphate - reduced + D-Ribulose 5-phosphate  (cytosol)
   Genes: NZ_WBOA01000002_1_411

4. Ribulose 5-phosphate 3-epimerase (RPE), EC 5.1.3.1
   D-Ribulose 5-phosphate ⇌ D-Xylulose 5-phosphate  (cytosol)
   Genes: NZ_WBOA01000001_1_780

5. Ribose-5-phosphate isomerase (RPI), EC 5.3.1.6
   Alpha-D-Ribose 5-phosphate ⇌ D-Ribulose 5-phosphate  (cytosol)
   Genes: NZ_WBOA01000001_1_991

6. Glucose 6 phosphate isomerase (G6PI), EC 5.3.1.9
   D-Glucose 6-phosphate ⇌ Beta D glucose 6 phosphate  (cytosol)
   Genes: NZ_WBOA01000001_1_298

7. Phosphofructokinase (s7p) (PFK_3), EC 2.7.1.11
   ATP + Sedoheptulose 7-phosphate → ADP + H+ + Sedoheptulose 1,7-bisphosphate  (cytosol)
   Genes: NZ_WBOA01000001_1_666

8. Sedoheptulose-bisphosphatase (SBP), EC 3.1.3.37
   H2O + Sedoheptulose 1,7-bisphosphate → Phosphate + Sedoheptulose 7-phosphate  (cytosol)

Genes: NZ_WBOA01000005_1_32, NZ_WBOA01000001_1_298, NZ_WBOA01000002_1_411, NZ_WBOA01000001_1_666, NZ_WBOA01000001_1_206, NZ_WBOA01000001_1_780, NZ_WBOA01000001_1_991